Pentose and glucuronate interconversions - Helicobacter pylori PeCan18
KEGG pathway hca00040
Organism: Helicobacter pylori PeCan18 (Prokaryotes > Bacteria > Campylobacterota > Helicobacter)
The steps and any description are KEGG's general ones. This genome's genes are matched to them by orthology.
Class: Metabolism > Carbohydrate metabolism

Reactions:
- D-Glucose 1-phosphate => UDP-glucose. UTP + D-Glucose 1-phosphate <=> Diphosphate + UDP-glucose (R00289, EC 2.7.7.9). Catalysed by UTP--glucose-1-phosphate uridylyltransferase: HPPC18_03125.
- D-Ribulose 5-phosphate <=> D-Xylulose 5-phosphate (R01529, EC 5.1.3.1). Catalysed by ribulose-phosphate 3-epimerase: HPPC18_06845.
- D-Ribulose 1-phosphate <=> Glycerone phosphate + Glycolaldehyde (R12696, EC 4.1.2.17). Catalysed by L-fuculose-phosphate aldolase: HPPC18_00585.
